Pathway: Pantothenate and CoA biosynthesis - Mycoplasma capricolum subsp. capripneumoniae 87001
KEGG pathway mcai00770
Organism: Mycoplasma capricolum subsp. capripneumoniae 87001 (Prokaryotes > Bacteria > Mycoplasmatota > Mycoplasma)
Projected from a reference pathway through KEGG orthologs, so not all of it need apply to this organism.
Class: Metabolism > Metabolism of cofactors and vitamins

## Reactions
  Pantetheine 4'-phosphate <=> Dephospho-CoA. ATP + Pantetheine 4'-phosphate <=> Diphosphate + Dephospho-CoA (R03035, EC 2.7.7.3). Catalysed by pantetheine-phosphate adenylyltransferase: MCCG_0285.
  Dephospho-CoA => CoA. ATP + Dephospho-CoA <=> ADP + CoA (R00130, EC 2.7.1.24). Catalysed by dephospho-CoA kinase: MCCG_0073.
  CoA + Apo-[acyl-carrier protein] => Acyl-carrier protein + Adenosine 3',5'-bisphosphate. CoA + Apo-[acyl-carrier protein] <=> Adenosine 3',5'-bisphosphate + Acyl-carrier protein (R01625, EC 2.7.8.7). Catalysed by holo-[acyl-carrier protein] synthase: MCCG_0483.
